A KEGG organism pathway
Organism: Brucella abortus bv. 9 C68 (Prokaryotes > Bacteria > Alphaproteobacteria > Brucella)
The steps and any description are KEGG's general ones. This genome's genes are matched to them by orthology.

Reactions:
* L-Tyrosine <=> 3-(4-Hydroxyphenyl)pyruvate. L-Tyrosine + 2-Oxoglutarate <=> 3-(4-Hydroxyphenyl)pyruvate + L-Glutamate (R00734, EC 2.6.1.1, 2.6.1.9). Catalysed by aspartate aminotransferase: DK53_1457; histidinol-phosphate aminotransferase: hisC (DK53_1908), DK53_648.
* 2-Hydroxy-5-carboxymethylmuconate semialdehyde <=> 5-Carboxymethyl-2-hydroxymuconate. 2-Hydroxy-5-carboxymethylmuconate semialdehyde + NAD+ + H2O <=> 5-Carboxymethyl-2-hydroxymuconate + NADH + H+ (R04418, EC 1.2.1.60). Catalysed by 5-carboxymethyl-2-hydroxymuconic-semialdehyde dehydrogenase: hpaE (DK53_3174).
* 5-Carboxymethyl-2-hydroxymuconate <=> 5-Carboxy-2-oxohept-3-enedioate (R04379, EC 5.3.3.10). Catalysed by 5-carboxymethyl-2-hydroxymuconate isomerase: DK53_3173.
* 3-Fumarylpyruvate => Pyruvate + Fumarate. 3-Fumarylpyruvate + H2O <=> Fumarate + Pyruvate (R01085, EC 3.7.1.20). Catalysed by fumarylpyruvate hydrolase: DK53_77.
* 2-Hydroxyhepta-2,4-dienedioate => 2,4-Dihydroxyhept-2-enedioate. 2-Hydroxyhepta-2,4-dienedioate + H2O <=> 2,4-Dihydroxyhept-2-enedioate (R06897, EC 4.2.1.-). Catalysed by 2-oxo-hept-3-ene-1,7-dioate hydratase: hpaH (DK53_2083).
* 2,4-Dihydroxyhept-2-enedioate => Succinate semialdehyde. Succinate semialdehyde + Pyruvate <=> 2,4-Dihydroxyhept-2-enedioate (R01647, EC 4.1.2.52). Catalysed by 4-hydroxy-2-oxoheptanedioate aldolase: hpaI (DK53_2084), DK53_842.
* Succinate semialdehyde => Succinate. Succinate semialdehyde + NAD+ + H2O <=> Succinate + NADH + H+ (R00713, EC 1.2.1.16). Catalysed by succinate-semialdehyde dehydrogenase / glutarate-semialdehyde dehydrogenase: DK53_2781, DK53_2168, DK53_1595.
* Succinate semialdehyde => Succinate. Succinate semialdehyde + NADP+ + H2O <=> Succinate + NADPH + H+ (R00714, EC 1.2.1.16, 1.2.1.79). Catalysed by succinate-semialdehyde dehydrogenase / glutarate-semialdehyde dehydrogenase: DK53_2781, DK53_2168, DK53_1595.
* 2-Oxohept-3-enedioate => 2,4-Dihydroxyhept-2-enedioate. 2-Oxohept-3-enedioate + H2O <=> 2,4-Dihydroxyhept-2-enedioate (R04132, EC 4.2.1.-). Catalysed by 2-oxo-hept-3-ene-1,7-dioate hydratase: hpaH.
* 3,4-Dihydroxyphenylethyleneglycol <=> 3,4-Dihydroxymandelaldehyde. 3,4-Dihydroxyphenylethyleneglycol + NAD+ <=> 3,4-Dihydroxymandelaldehyde + NADH + H+ (R04880, EC 1.1.1.1). Catalysed by alcohol dehydrogenase: DK53_2490, DK53_848; S-(hydroxymethyl)glutathione dehydrogenase / alcohol dehydrogenase: DK53_142; alcohol dehydrogenase, propanol-preferring: DK53_212, DK53_1051.

This pathway is Tyrosine metabolism - Brucella abortus bv. 9 C68.
KEGG pathway babu00350
Class: Metabolism > Amino acid metabolism
